CC (cumbof/muODE): indole-3-acetate biosynthesis III (bacteria)
Organism: an organism or community that the file does not name
8 reactions and 1 gene.

1. Acetamide amidohydrolase, EC 3.5.1.4
   H2O + Acetamide => NH3 + Acetate  (cytosol)
   Genes: CP102277_1_2427
   KEGG R00321; MetaNetX MNXR95815

2. 2-phenylacetamide amidohydrolase, EC 3.5.1.4
   H2O + H+ + 2-Phenylacetamide => NH3 + PACT  (cytosol)
   Genes: CP102277_1_2427
   KEGG R02540; MetaNetX MNXR95813

3. Indole-3-acetamide amidohydrolase, EC 3.5.1.4
   H2O + Indole-3-acetamide => NH3 + Indoleacetate  (cytosol)
   Genes: CP102277_1_2427
   KEGG R03096; MetaNetX MNXR95814

4. 4-Guanidinobutanamide amidohydrolase, EC 3.5.1.4
   H2O + 4-Guanidinobutanamide => NH3 + 4-Guanidinobutanoate  (cytosol)
   Genes: CP102277_1_2427
   KEGG R03180; MetaNetX MNXR95812

5. AMID5, EC 3.5.1.4
   H2O + Acrylamide => NH3 + Acrylate  (cytosol)
   Genes: CP102277_1_2427
   KEGG R05551; MetaNetX MNXR95816

6. Acylamide aminohydrolase, EC 3.5.1.4
   H2O + Benzamide => NH3 + Benzoate  (cytosol)
   Genes: CP102277_1_2427
   KEGG R05590; MetaNetX MNXR109702

7. Monocarboxylic acid amide amidohydrolase, EC 3.5.1.4
   H2O + Monocarboxylic acid amide => NH3 + Carboxylic acid  (cytosol)
   Genes: CP102277_1_2427
   KEGG R03909; MetaNetX MNXR108518

8. Nicotinamidase, EC 3.5.1.4
   H2O + Nicotinamide => NH3 + Niacin  (cytosol)
   Genes: CP102277_1_2427